AGORA2 Bacillus cereus BAG3X2 1: Urea cycle
Organism: Bacillus cereus BAG3X2 1
10 reactions and 18 genes.

- Acetyl-CoA + L-glutamate → N-acetyl-L-glutamate(2-) + Coenzyme A + proton in the cytosol. N-acetylglutamate synthase (EC 2.3.1.1), encoded by 1053183.3.1440_19_1.peg or 1053183.3.1440_19_1.peg. MetaNetX MNXR30582.
- N(2)-acetyl-L-ornithine + Water ⇌ Acetate + Ornithine in the cytosol. Acetylornithine deacetylase, reversible (EC 3.5.1.14, 3.5.1.16), encoded by 1053183.3.1442_8.peg or 1053183.3.3081_14.peg or 1053183.3.5054_14.peg. MetaNetX MNXR30607.
- L-arginine + Glycine ⇌ guanidinoacetic acid + Ornithine in the cytosol. Glycine Amidinotransferase, Cytosolic (EC 2.1.4.1), encoded by IE3_RS26820 or IE3_RS11015 or IE3_RS23560. MetaNetX MNXR100312.
- Carbamoyl phosphate + Ornithine ⇌ L-citrulline + proton + hydrogenphosphate in the cytosol. ornithine carbamoyltransferase (EC 2.1.3.3), encoded by 1053183.3.1443_21.peg. MetaNetX MNXR51003.
- proton + Ornithine → Carbon dioxide + Putrescine in the cytosol. Ornithine Decarboxylase (EC 4.1.1.17), encoded by WP_000280663.1 or IE3_RS20000. Rhea 22967; KEGG R00670; MetaNetX MNXR102209.
- S-Adenosylmethioninamine + Putrescine → 5-Methylthioadenosine + proton + Spermidine in the cytosol. Spermidine Synthase (EC 2.5.1.16), encoded by WP_000424696.1 or WP_000607875.1 or IE3_RS01010 or IE3_RS01915. KEGG R01920; MetaNetX MNXR95860.
- 2-acetamido-5-oxopentanoate + Nicotinamide adenine dinucleotide phosphate + hydrogenphosphate ⇌ N-acetyl-L-gamma-glutamyl phosphate(3-) + proton + Nicotinamide adenine dinucleotide phosphate - reduced in the cytosol. N-acetyl-g-glutamyl-phosphate reductase (EC 1.2.1.38), encoded by 1053183.3.1441_5.peg. MetaNetX MNXR571.
- L-arginine + Water → Ornithine + Urea in the cytosol. Arginase (EC 3.5.3.1), encoded by WP_000711584.1 or IE3_RS25895. Rhea 20572; KEGG R00551; MetaNetX MNXR95945.
- L-Glutamate 5-semialdehyde → 1-Pyrroline-5-carboxylate + Water + proton in the cytosol. L-Glutamate 5-Semialdehyde Dehydratase (Spontaneous), no gene assigned. Rhea 28237; KEGG R03314; MetaNetX MNXR99897.
- L-glutamine + Pyruvate → 2-oxoglutaramate + L-alanine in the cytosol. L-Glutamine:Pyruvate Aminotransferase (EC 2.6.1.15), encoded by WP_000920287.1. KEGG R00576; MetaNetX MNXR105309.